One subsystem of 2572075.3 (emmamglass/PATHGENN), a genome-scale metabolic model of Campylobacter jejuni: 8 reactions and 4 genes.
The model file names no subsystems; reactions are grouped by the subsystem or pathway that their identifiers have in BiGG, VMH, KEGG or MetaCyc, so a group may be only a fragment of its pathway.
Gene identifiers with a prefix, such as sta:STHERM_c19760, appear to be sequence matches in KEGG and can belong to other species.

1. Valine Transaminase, EC 2.6.1.42, 2.6.1.6
   2-Oxoglutarate + L-Valine <-> L-Glutamate + 3-Methyl-2-oxobutanoate  (cytosol)
   Genes: cje:Cj0269c

2. Isoleucine Transaminase, EC 2.6.1.42
   L-Isoleucine + 2-Oxoglutarate <-> 3MOP + L-Glutamate  (cytosol)
   Genes: cje:Cj0269c

3. BRANCHED-CHAINAMINOTRANSFERLEU-RXN, EC 2.6.1.42, 2.6.1.6, 2.6.1.67
   L-Leucine + 2-Oxoglutarate <-> 4MOP + L-Glutamate  (cytosol)
   Genes: cje:Cj0269c

4. 3-methyl-2-oxobutanoate dehydrogenase, 4-Methyl-2-oxopentanoate transforming, EC 1.2.4.4
   TPP + H+ + 4MOP <-> 3-Methyl-1-hydroxybutyl-TPP + CO2  (cytosol)
   Genes: sta:STHERM_c19760 or nba:CUN60_05185

5. 3-methyl-2-oxobutanoate dehydrogenase, 3-Methyl-2-oxopentanoate transforming, EC 1.2.4.4
   TPP + H+ + 3MOP <-> 2-Methyl-1-hydroxybutyl-TPP + CO2  (cytosol)
   Genes: sta:STHERM_c19760 or nba:CUN60_05185

6. 3-methyl-2-oxobutanoate dehydrogenase, EC 1.2.4.4
   TPP + H+ + 3-Methyl-2-oxobutanoate <-> CO2 + 2-Methyl-1-hydroxypropyl-TPP  (cytosol)
   Genes: sta:STHERM_c19760 or nba:CUN60_05185

7. 3-methyl-2-oxobutanoate dehydrogenase, 2-Methyl-1-hydroxypropyl-ThPP transforming, EC 1.2.4.4
   2-Methyl-1-hydroxypropyl-TPP + Lipoamide <-> TPP + S-(2-Methylpropionyl)-dihydrolipoamide  (cytosol)
   Genes: sta:STHERM_c19760 or nba:CUN60_05185

8. Methylmalonyl-Coa Epimerase, EC 5.1.99.1
   L-methylmalonyl-CoA <-> D-methylmalonyl-CoA  (cytosol)
   Genes: cjb:BN148_1301

Subsystem: Valine, leucine and isoleucine degradation